One subsystem of KB18 (AGStecher/OMM12-Resource), a genome-scale metabolic model of Acutalibacter muris: 13 reactions and 11 genes.

1. ATP phosphohydrolase (protein-secreting), EC 7.1.2.2, 3.6.3.14
   H2O + ATP → H+ + ADP + Phosphate  (cytosol)
   Genes: ((QQR28727_1 or QQR28768_1) and QQR28766_1) or QQR28813_1 or QQR28826_1 or QQR29361_1 or QQR30650_1 or QQR31543_1 or QQR31797_1 or QQR32086_1

2. ATP:2'-deoxy-5-hydroxymethylcytidine-5'-diphosphate phosphotransferase, EC 2.7.4.6
   ATP + 2'-Deoxy-5-hydroxymethylcytidine-5'-diphosphate ⇌ ADP + 2'-Deoxy-5-hydroxymethylcytidine-5'-triphosphate  (cytosol)
   Genes: QQR31734_1

3. ATP:UDP phosphotransferase, EC 2.7.4.6
   ATP + UDP ⇌ ADP + UTP  (cytosol)
   Genes: QQR31734_1

4. ATP:GDP phosphotransferase, EC 2.7.4.6
   ATP + GDP ⇌ ADP + GTP  (cytosol)
   Genes: QQR31734_1

5. ATP:nucleoside-diphosphate phosphotransferase, EC 2.7.4.6
   ATP + NDP ⇌ ADP + NTP  (cytosol)
   Genes: QQR31734_1

6. ATP:CDP phosphotransferase, EC 2.7.4.6
   ATP + CDP ⇌ ADP + CTP  (cytosol)
   Genes: QQR31734_1

7. ATP:IDP phosphotransferase, EC 2.7.4.6
   ATP + IDP ⇌ ADP + ITP  (cytosol)
   Genes: QQR31734_1

8. ATP:dADP phosphotransferase, EC 2.7.4.6
   ATP + dADP ⇌ ADP + dATP  (cytosol)
   Genes: QQR31734_1

9. ATP:dGDP phosphotransferase, EC 2.7.4.6
   ATP + dGDP ⇌ ADP + dGTP  (cytosol)
   Genes: QQR31734_1

10. ATP:dTDP phosphotransferase, EC 2.7.4.6
   ATP + dTDP ⇌ ADP + TTP  (cytosol)
   Genes: QQR31734_1

11. ATP:dCDP phosphotransferase, EC 2.7.4.6
   ATP + dCDP ⇌ ADP + dCTP  (cytosol)
   Genes: QQR31734_1

12. ATP:dUDP phosphotransferase, EC 2.7.4.6
   ATP + dUDP ⇌ ADP + dUTP  (cytosol)
   Genes: QQR31734_1

13. ATP:dIDP phosphotransferase, EC 2.7.4.6
   ATP + dIDP ⇌ ADP + dITP  (cytosol)
   Genes: QQR31734_1

Subsystem: pyrimidine deoxyribonucleotides de novo biosynthesis I